One subsystem of Lactobacillus kunkeei strain LAdo (Tjmoutinho/Lactobacillus), a genome-scale metabolic model of Apilactobacillus kunkeei: 10 reactions and 5 genes.
The model file names no subsystems; reactions are grouped by the subsystem or pathway that their identifiers have in BiGG, VMH, KEGG or MetaCyc, so a group may be only a fragment of its pathway.

reaction | equation | compartment | EC | gene rule | PMID
ATP:pantothenate 4'-phosphotransferase | ATP + PAN ⇌ ADP + H+ + 4-phosphopantothenate | cytosol | 2.7.1.33 | 148814_._14_._peg_._982 or 148814_._14_._peg_._982 | -
(R)-4'-Phosphopantothenate:L-cysteine ligase | CTP + L-Cysteine + 4-phosphopantothenate → PPi + CMP + 2 H+ + (R)-4'-Phosphopantothenoyl-L-cysteine | cytosol | 6.3.2.5 | 148814_._14_._peg_._651 | -
ATP:pantothenate 4'-phosphotransferase | ATP + N-Pantothenoylcysteine ⇌ ADP + H+ + (R)-4'-Phosphopantothenoyl-L-cysteine | cytosol | 2.7.1.33 | 148814_._14_._peg_._982 | -
N-[(R)-4'-Phosphopantothenoyl]-L-cysteine carboxy-lyase | H+ + (R)-4'-Phosphopantothenoyl-L-cysteine → CO2 + Phosphopantetheine | cytosol | 4.1.1.36 | 148814_._14_._peg_._651 and 148814_._14_._peg_._651 | -
ATP:pantetheine-4'-phosphate adenylyltransferase | ATP + Phosphopantetheine ⇌ PPi + Dephospho-CoA | cytosol | 2.7.7.3 | 148814_._14_._peg_._809 | -
ATP:dephospho-CoA 3'-phosphotransferase | ATP + Dephospho-CoA → ADP + CoA + H+ | cytosol | 2.7.1.24 | 148814_._14_._peg_._554 | -
ATP:pantothenate 4'-phosphotransferase | ATP + Pantetheine ⇌ ADP + H+ + Phosphopantetheine | cytosol | 2.7.1.33, 2.7.1.34 | 148814_._14_._peg_._982 | -
[Acyl-carrier-protein] 4'-pantetheine-phosphohydrolase | 2 H+ + Phosphopantetheine + apo-ACP → H2O + ACP | cytosol | 3.1.4.14 | - | -
(R)-4'-Phosphopantothenate:L-cysteine ligase | ATP + L-Cysteine + 4-phosphopantothenate → PPi + AMP + 2 H+ + (R)-4'-Phosphopantothenoyl-L-cysteine | cytosol | 6.3.2.5, 6.3.2.51 | 148814_._14_._peg_._651 | -
(R)-Pantoate:NADP+ 2-oxidoreductase | NADP + Pantoate ⇌ NADPH + H+ + 2-Dehydropantoate | cytosol | 1.1.1.169 | 148814_._14_._peg_._586 or 148814_._14_._peg_._586 | -

Genes: 148814_._14_._peg_._651, 148814_._14_._peg_._554, 148814_._14_._peg_._809, 148814_._14_._peg_._982, 148814_._14_._peg_._586

Subsystem: Pantothenate and CoA biosynthesis